CoA synthesis in Enterococcus faecalis B1532
Subsystem of AGORA2 Enterococcus faecalis B1532, a genome-scale metabolic model of Enterococcus faecalis B1532, version 2.01. It holds 11 reactions and 12 genes.

1. acyl-carrier protein synthase, EC 2.7.8.7
   apoprotein + CoA -> acyl carrier protein + H+ + adenosine 3,5-bismonophosphate(4-)  (cytosol)
   Genes: S97_RS08140

2. 3-methyl-2-oxobutanoate hydroxymethyltransferase, EC 2.1.2.11
   3-methyl-2-oxobutanoate + H2O + 5,10-Methylenetetrahydrofolate -> 2-Dehydropantoate + 5,6,7,8-Tetrahydrofolate  (cytosol)
   Genes: 1157344.3.1786.peg

3. 2-dehydropantoate 2-reductase, EC 1.1.1.169
   2-Dehydropantoate + H+ + NADPH -> NADP+ + (R)-Pantoate  (cytosol)
   Genes: 1157344.3.1591.peg or 1157344.3.2284.peg or 1157344.3.496.peg

4. pantothenate synthase, EC 6.3.2.1
   beta-alanine + ATP + (R)-Pantoate -> AMP + H+ + (R)-Pantothenate + Diphosphate  (cytosol)
   Genes: 1157344.3.1785.peg

5. Pantothenate Kinase, EC 2.7.1.33
   ATP + (R)-Pantothenate -> D-4-Phosphopantothenate + ADP + H+  (cytosol)
   Genes: 1157344.3.164_7.peg

6. Phosphopantothenate-Cysteine Ligase, EC 6.3.2.-, 6.3.2.5
   D-4-Phosphopantothenate + ATP + L-cysteine -> N-((R)-4-Phosphopantothenoyl)-L-cysteine + AMP + H+ + Diphosphate  (cytosol)
   Genes: S97_RS16420

7. Phosphopantothenoylcysteine Decarboxylase, EC 4.1.1.36
   N-((R)-4-Phosphopantothenoyl)-L-cysteine + H+ -> CO2 + Pantetheine 4-phosphate  (cytosol)
   Genes: 1157344.3.2447.peg

8. Phosphopantetheine Adenylyltransferase (Ec 2.7.7.3)
   ATP + H+ + Pantetheine 4-phosphate -> Dephospho-CoA + Diphosphate  (cytosol)
   Genes: 1157344.3.2290_15.peg

9. Dephospho Coenzyme A Kinase, EC 2.7.1.24
   ATP + Dephospho-CoA -> ADP + CoA + H+  (cytosol)
   Genes: 1157344.3.852_12.peg

10. ATP:Pantothenate 4-Phosphotransferase, EC 2.7.1.33
   ATP + pantetheine <-> ADP + H+ + Pantetheine 4-phosphate  (cytosol)
   Genes: 1157344.3.164_7.peg

11. (R)-4-Phosphopantothenate:L-Cysteine Ligase Ec:6.3.2.5
   D-4-Phosphopantothenate + CTP + L-cysteine -> N-((R)-4-Phosphopantothenoyl)-L-cysteine + CMP + H+ + Diphosphate  (cytosol)
   Genes: 1157344.3.2446.peg